One subsystem of reference_database_700 (csiro/PLUM), a genome-scale metabolic model of Pseudomonas aeruginosa PAO1: 4 reactions and 2 genes.
The model file names no subsystems; reactions are grouped by the subsystem or pathway that their identifiers have in BiGG, VMH, KEGG or MetaCyc, so a group may be only a fragment of its pathway.

1. Malonyl-ACP decarboxylase, EC 2.3.1, 4.1.1.87
   Malonyl-[acyl-carrier protein] + H+ -> Acetyl-ACP + CO2  (cytosol)
   Genes: fabF2 [PA1373] or fabF1 [PA2965]

2. 3-hydroxyacyl-CoA dehydratase (3-hydroxyoctadecanoyl-CoA), EC 4.2.1.134, 4.2.1.17
   (S)-3-Hydroxyoctadecanoyl-CoA -> Trans-Octadec-2-enoyl-CoA + H2O  (cytosol)

3. 3-hydroxyacyl-CoA dehydrogenase (3-oxotetradecanoyl-CoA), EC 1.1.1.211, 1.1.1.35
   3-Oxotetradecanoyl-CoA + H+ + NADH -> (S)-3-Hydroxytetradecanoyl-CoA + NAD+  (cytosol)
   Rhea http://identifiers.org/rhea/31167, http://identifiers.org/rhea/31168

4. 3-hydroxyacyl-CoA dehydrogenase (acetoacetyl-CoA), EC 1.1.1.35
   Acetoacetyl-CoA + H+ + NADH -> (S)-3-Hydroxybutanoyl-CoA + NAD+  (cytosol)
   Rhea http://identifiers.org/rhea/30799, http://identifiers.org/rhea/30800

Genes: fabF2, fabF1

Subsystem: Membrane Lipid Metabolism